Lipoic acid metabolism - Achromobacter sp. PD1
KEGG pathway acpd00785
Organism: Achromobacter sp. PD1 (Prokaryotes > Bacteria > Betaproteobacteria > Achromobacter)
Projected from a reference pathway through KEGG orthologs, so not all of it need apply to this organism.
Only part of this genome's gene assignments is listed here.
Class: Metabolism > Metabolism of cofactors and vitamins

[Lipoic acid biosynthesis, plants and bacteria, octanoyl-ACP => dihydrolipoyl-E2/H (module M00881, complete in this genome)]
(1) Octanoyl-[acp] => [Lipoyl-carrier protein E2]-N6-octanoyl-L-lysine. Reaction R12427.
(2) [Lipoyl-carrier protein E2]-N6-octanoyl-L-lysine => Enzyme N6-(dihydrolipoyl)lysine. [Lipoyl-carrier protein E2]-N6-octanoyl-L-lysine + [Fe-S] cluster scaffold protein carrying a [4Fe-4S]2+ cluster + 2 S-Adenosyl-L-methionine + 2 Reduced [2Fe-2S] ferredoxin + 8 H+ <=> Enzyme N6-(dihydrolipoyl)lysine + [Fe-S] cluster scaffold protein + 2 Hydrogen sulfide + 4 Fe2+ + 2 L-Methionine + 2 5'-Deoxyadenosine + 2 Oxidized [2Fe-2S] ferredoxin (R12423, EC 2.8.1.8). Catalysed by lipoyl synthase: lipA (ACM1PE_30020).
(3) From the substrate of step 1: Octanoyl-[acp] => [Glycine cleavage system H]-N6-octanoyl-L-lysine. Reaction R12428.
(4) [Glycine cleavage system H]-N6-octanoyl-L-lysine => Dihydrolipoylprotein. [Glycine cleavage system H]-N6-octanoyl-L-lysine + [Fe-S] cluster scaffold protein carrying a [4Fe-4S]2+ cluster + 2 S-Adenosyl-L-methionine + 2 Reduced [2Fe-2S] ferredoxin + 8 H+ <=> Dihydrolipoylprotein + [Fe-S] cluster scaffold protein + 2 Hydrogen sulfide + 4 Fe2+ + 2 L-Methionine + 2 5'-Deoxyadenosine + 2 Oxidized [2Fe-2S] ferredoxin (R12424, EC 2.8.1.8). Catalysed by lipoyl synthase: lipA.

[Further reactions]
- Pyruvate + Thiamin diphosphate => 2-(alpha-Hydroxyethyl)thiamine diphosphate. Pyruvate + Thiamin diphosphate <=> 2-(alpha-Hydroxyethyl)thiamine diphosphate + CO2 (R00014, EC 1.2.4.1). Catalysed by pyruvate dehydrogenase E1 component: mdeB (ACM1PE_03970), aceE (ACM1PE_09710).
- 2-(alpha-Hydroxyethyl)thiamine diphosphate + Enzyme N6-(lipoyl)lysine <=> [Dihydrolipoyllysine-residue acetyltransferase] S-acetyldihydrolipoyllysine + Thiamin diphosphate (R03270, EC 1.2.4.1). Catalysed by pyruvate dehydrogenase E1 component: mdeB, aceE.
- [Dihydrolipoyllysine-residue acetyltransferase] S-acetyldihydrolipoyllysine => Acetyl-CoA + Enzyme N6-(dihydrolipoyl)lysine. Acetyl-CoA + Enzyme N6-(dihydrolipoyl)lysine <=> CoA + [Dihydrolipoyllysine-residue acetyltransferase] S-acetyldihydrolipoyllysine (R02569, EC 2.3.1.12). Catalysed by pyruvate dehydrogenase E2 component (dihydrolipoyllysine-residue acetyltransferase): aceF (ACM1PE_09715).
- [Protein]-S8-aminomethyldihydrolipoyllysine + Tetrahydrofolate <=> Dihydrolipoylprotein + 5,10-Methylenetetrahydrofolate + Ammonia (R04125, EC 2.1.2.10). Catalysed by glycine cleavage system T protein (aminomethyltransferase): gcvT (ACM1PE_23925).
- 2-Oxoglutarate + Thiamin diphosphate => 3-Carboxy-1-hydroxypropyl-ThPP. 2-Oxoglutarate + Thiamin diphosphate <=> 3-Carboxy-1-hydroxypropyl-ThPP + CO2 (R00621, EC 1.2.4.2). Catalysed by 2-oxoglutarate dehydrogenase E1 component: ACM1PE_04005.
- 3-Carboxy-1-hydroxypropyl-ThPP + Enzyme N6-(lipoyl)lysine <=> [Dihydrolipoyllysine-residue succinyltransferase] S-succinyldihydrolipoyllysine + Thiamin diphosphate (R03316, EC 1.2.4.2). Catalysed by 2-oxoglutarate dehydrogenase E1 component: ACM1PE_04005.
- [Dihydrolipoyllysine-residue succinyltransferase] S-glutaryldihydrolipoyllysine => Enzyme N6-(dihydrolipoyl)lysine + Glutaryl-CoA. Glutaryl-CoA + Enzyme N6-(dihydrolipoyl)lysine <=> CoA + [Dihydrolipoyllysine-residue succinyltransferase] S-glutaryldihydrolipoyllysine (R02571, EC 2.3.1.61). Catalysed by 2-oxoglutarate dehydrogenase E2 component (dihydrolipoamide succinyltransferase): odhB (ACM1PE_04010).
- [Dihydrolipoyllysine-residue succinyltransferase] S-succinyldihydrolipoyllysine => Succinyl-CoA + Enzyme N6-(dihydrolipoyl)lysine. Succinyl-CoA + Enzyme N6-(dihydrolipoyl)lysine <=> CoA + [Dihydrolipoyllysine-residue succinyltransferase] S-succinyldihydrolipoyllysine (R02570, EC 2.3.1.61). Catalysed by 2-oxoglutarate dehydrogenase E2 component (dihydrolipoamide succinyltransferase): odhB.

[Other genes on the map]
- gcvH (ACM1PE_23920): glycine cleavage system H protein [K02437]

[Modules complete in this genome]
- Lipoic acid biosynthesis, plants and bacteria, octanoyl-ACP => dihydrolipoyl-E2/H (M00881)
